Sphingolipid metabolism in Homo sapiens
Subsystem of ecModel (SysBioChalmers/EnzymeConstrained_humanModels), a genome-scale metabolic model of Homo sapiens. It holds 130 reactions and 129 genes.
The model file names no subsystems; reactions are grouped by the subsystem or pathway that their identifiers have in BiGG, VMH, KEGG or MetaCyc, so a group may be only a fragment of its pathway.

1. HMR_8224
   acetyl-CoA + GD3 → 9-O-acetylated-GD3 + CoA  (cytosol)
   Genes: SLC33A1

2. HMR_8227
   acetyl-CoA + GT3 → 9-O-acetylated-GT3 + CoA  (cytosol)
   Genes: SLC33A1

3. HMR_8245
   H2O + SM pool → fatty acid-LD-TG1 pool + sphingosylphosphorylcholine  (cytosol)

4. (arm) (arm_HMR_8246)
   H2O + sphingosylphosphorylcholine → pmet_HMR_8246  (cytosol)
   Genes: SMPD3 or SMPD2 or SMPD4 or SMPD1 or ENPP7

5. (No1) (HMR_0715No1)
   dihydroceramide pool [cytosol] + H+ [cytosol] + NADPH [cytosol] + O2 [cytosol] + 9.61058e-06 prot_Q6QHC5 [extracellular] → H2O [cytosol] + NADP+ [cytosol] + phytoceramide pool [cytosol]
   Genes: DEGS2

6. (arm) (arm_HMR_0716)
   H2O + phytoceramide pool → pmet_HMR_0716  (cytosol)
   Genes: ACER3 or ASAH1 or ACER1 or ACER2 or ASAH2

7. (arm) (arm_HMR_0738)
   palmitoyl-CoA + serine → pmet_HMR_0738  (cytosol)
   Genes: SPTLC1 or SPTLC2 or SPTLC3

8. (No1) (HMR_0741No1)
   3-dehydrosphinganine [cytosol] + H+ [cytosol] + NADPH [cytosol] + 0.000259605 prot_Q06136 [extracellular] → NADP+ [cytosol] + sphinganine [cytosol]
   Genes: KDSR

9. (arm) (arm_HMR_0744)
   ATP + sphinganine → pmet_HMR_0744  (cytosol)
   Genes: SPHK2 or DBP or SPHK1

10. (arm) (arm_HMR_0750)
   acyl-CoA-LD-SM pool + sphinganine → pmet_HMR_0750  (cytosol)
   Genes: CERS4 or CERS5 or CERS2 or CERS6 or CERS1

11. (reversible) (arm) (arm_HMR_0753_REV)
   fatty acid-LD-SM pool + sphinganine → pmet_HMR_0753_REV  (cytosol)
   Genes: ACER3 or ASAH1 or ACER1 or ACER2 or ASAH2

12. (arm) (arm_HMR_0753)
   dihydroceramide pool + H2O → pmet_HMR_0753  (cytosol)
   Genes: ACER3 or ASAH1 or ACER1 or ACER2 or ASAH2

13. (arm) (arm_HMR_0754)
   dihydroceramide pool + H+ + NADPH + O2 → pmet_HMR_0754  (cytosol)
   Genes: DEGS1 or DEGS2

14. (arm) (arm_HMR_0773)
   ATP + sphingosine → pmet_HMR_0773  (cytosol)
   Genes: SPHK2 or DBP or SPHK1

15. (arm) (arm_HMR_0775)
   H2O + sphingosine-1-phosphate → pmet_HMR_0775  (cytosol)
   Genes: PLPP1 or LPIN2 or LPIN3 or LPIN1 or PLPP2 or PLPP3

16. (No1) (HMR_0779No1)
   sphingosine-1-phosphate [cytosol] + 4.65289e-06 prot_O95470 [extracellular] → ethanolamine-phosphate [cytosol] + hexadecenal [cytosol]
   Genes: SGPL1

17. (No1) (HMR_0748No1)
   ethanolamine-phosphate [cytosol] + hexadecanal [cytosol] + 4.65289e-06 prot_O95470 [extracellular] → sphinganine-1-phosphate [cytosol]
   Genes: SGPL1

18. (arm) (arm_HMR_0746)
   H2O + sphinganine-1-phosphate → pmet_HMR_0746  (cytosol)
   Genes: PLPP1 or LPIN2 or LPIN3 or LPIN1 or PLPP2 or PLPP3

19. HMR_0781, EC 1.3.1.27
   H+ + hexadecenal + NADPH → hexadecanal + NADP+  (cytosol)
   Genes: PLPP1 or LPIN2 or LPIN3 or LPIN1 or PLPP2 or PLPP3

20. (No1) (HMR_0783No1)
   H2O + sphingosine-1-phosphate + 7.84683e-07 prot_O14494 → Pi + sphingosine  (extracellular)
   Genes: PLPP1

21. (arm) (arm_HMR_0795)
   H2O + SM pool → pmet_HMR_0795  (cytosol)
   Genes: SMPD3 or SMPD2 or SMPD4 or SMPD1 or ENPP7

22. (No1) (HMR_8147No1)
   glucosylceramide pool [Golgi apparatus] + UDP-galactose [Golgi apparatus] + 0.00156937 prot_Q9Y2A9 [extracellular] → LacCer pool [Golgi apparatus] + UDP [Golgi apparatus]
   Genes: B3GNT3

23. (No1) (HMR_8148No1)
   LacCer pool [Golgi apparatus] + UDP-galactose [Golgi apparatus] + 4444.44 prot_Q9NPC4 [extracellular] → globotriaosylceramide [Golgi apparatus] + UDP [Golgi apparatus]
   Genes: A4GALT

24. (No1) (HMR_8149No1)
   globotriaosylceramide [Golgi apparatus] + UDP-N-acetyl-D-galactosamine [Golgi apparatus] + 0.245821 prot_O75752 [extracellular] → globoside [Golgi apparatus] + UDP [Golgi apparatus]
   Genes: B3GALNT1

25. (No1) (HMR_8150No1)
   globoside [Golgi apparatus] + UDP-galactose [Golgi apparatus] + 5.46162e-08 prot_Q9Y2C3 [extracellular] → galactosylgloboside [Golgi apparatus] + H+ [Golgi apparatus] + UDP [Golgi apparatus]
   Genes: B3GALT5

26. (No1) (HMR_8151No1)
   galactosylgloboside [Golgi apparatus] + UDP-N-acetylglucosamine [Golgi apparatus] + 0.00156937 prot_Q9Y2A9 [extracellular] → glcnac-gal-globoside [Golgi apparatus] + H+ [Golgi apparatus] + UDP [Golgi apparatus]
   Genes: B3GNT3

27. (No1) (HMR_8152No1)
   glcnac-gal-globoside [Golgi apparatus] + UDP-galactose [Golgi apparatus] + 0.00156937 prot_Q9Y2A9 [extracellular] → gal-glcnac-gal-globoside [Golgi apparatus] + UDP [Golgi apparatus]
   Genes: B3GNT3

28. (arm) (arm_HMR_8155)
   CMP-N-acetylneuraminate + galactosylgloboside → pmet_HMR_8155  (Golgi apparatus)
   Genes: ST3GAL1 or ST3GAL4 or ST3GAL2

29. (arm) (arm_HMR_8221)
   galactosylgloboside + GDP-L-fucose → pmet_HMR_8221  (Golgi apparatus)
   Genes: FUT1 or FUT2

30. (No1) (HMR_8194No1)
   globoside [Golgi apparatus] + N-acetylgalactosamine [Golgi apparatus] + 0.00156937 prot_Q9Y2A9 [extracellular] → beta-GalNAc-globoside [Golgi apparatus] + H2O [Golgi apparatus]
   Genes: B3GNT3

31. (No1) (HMR_8198No1)
   globoside [Golgi apparatus] + UDP-N-acetyl-D-galactosamine [Golgi apparatus] + 8.00512e-05 prot_Q8N5D6 [extracellular] → alpha-GalNAc-globoside [Golgi apparatus] + UDP [Golgi apparatus]
   Genes: GBGT1

32. (No1) (HMR_8249No1)
   globotriaosylceramide [Golgi apparatus] + UDP-galactose [Golgi apparatus] + 0.00156937 prot_Q9Y2A9 [extracellular] → galthcrm heparan sulfate [Golgi apparatus] + UDP [Golgi apparatus]
   Genes: B3GNT3

33. (No1) (HMR_8250No1)
   galthcrm heparan sulfate [Golgi apparatus] + UDP-galactose [Golgi apparatus] + 0.00156937 prot_Q9Y2A9 [extracellular] → galgalthcrm heparan sulfate [Golgi apparatus] + UDP [Golgi apparatus]
   Genes: B3GNT3

34. (No1) (HMR_8251No1)
   galgalthcrm heparan sulfate [Golgi apparatus] + UDP-galactose [Golgi apparatus] + 0.00156937 prot_Q9Y2A9 [extracellular] → galgalgalthcrm heparan sulfate [Golgi apparatus] + UDP [Golgi apparatus]
   Genes: B3GNT3

35. (No1) (HMR_8165No1)
   LacCer pool [Golgi apparatus] + UDP-N-acetyl-D-galactosamine [Golgi apparatus] + 3.04181e-08 prot_Q00973 [extracellular] → GA2 [Golgi apparatus] + UDP [Golgi apparatus]
   Genes: B4GALNT1

36. (No1) (HMR_8166No1)
   GA2 [Golgi apparatus] + UDP-galactose [Golgi apparatus] + 5.46162e-08 prot_O96024 [extracellular] → GA1 [Golgi apparatus] + UDP [Golgi apparatus]
   Genes: B3GALT4

37. (arm) (arm_HMR_8167)
   CMP-N-acetylneuraminate + GA1 → pmet_HMR_8167  (Golgi apparatus)
   Genes: ST3GAL1 or ST3GAL4 or ST3GAL2

38. (No1) (HMR_8172No1)
   CMP-N-acetylneuraminate [Golgi apparatus] + GA2 [Golgi apparatus] + 0.00047081 prot_Q9UJ37 [extracellular] → CMP [Golgi apparatus] + GM2alpha [Golgi apparatus]
   Genes: ST6GALNAC2

39. (No1) (HMR_8173No1)
   GM2alpha [Golgi apparatus] + UDP-galactose [Golgi apparatus] + 0.00156937 prot_Q9Y2A9 [extracellular] → GM1alpha [Golgi apparatus] + UDP [Golgi apparatus]
   Genes: B3GNT3

40. (No1) (HMR_8174No1)
   CMP-N-acetylneuraminate [Golgi apparatus] + GM1alpha [Golgi apparatus] + 0.00047081 prot_Q9UJ37 [extracellular] → CMP [Golgi apparatus] + GD1beta [Golgi apparatus]
   Genes: ST6GALNAC2

41. (No1) (HMR_8184No1)
   CMP-N-acetylneuraminate [Golgi apparatus] + LacCer pool [Golgi apparatus] + 0.459289 prot_Q9UNP4 [extracellular] → CMP [Golgi apparatus] + GM3 [Golgi apparatus]
   Genes: ST3GAL5

42. (No1) (HMR_8179No1)
   CMP-N-acetylneuraminate [Golgi apparatus] + GM3 [Golgi apparatus] + 0.0160333 prot_Q92185 [extracellular] → CMP [Golgi apparatus] + GD3 [Golgi apparatus]
   Genes: ST8SIA1

43. HMR_8226
   acetyl-CoA + GD3 → 9-O-acetylated-GD3 + CoA  (Golgi apparatus)
   Genes: SLC33A1

44. (No1) (HMR_8180No1)
   CMP-N-acetylneuraminate [Golgi apparatus] + GD3 [Golgi apparatus] + 0.00047081 prot_O15466 [extracellular] → CMP [Golgi apparatus] + GT3 [Golgi apparatus]
   Genes: ST8SIA5

45. HMR_8228
   acetyl-CoA + GT3 → 9-O-acetylated-GT3 + CoA  (Golgi apparatus)
   Genes: SLC33A1

46. (No1) (HMR_8192No1)
   GT3 [Golgi apparatus] + UDP-N-acetyl-D-galactosamine [Golgi apparatus] + 3.04181e-08 prot_Q00973 [extracellular] → GT2 [Golgi apparatus] + UDP [Golgi apparatus]
   Genes: B4GALNT1

47. (No1) (HMR_8187No1)
   GT2 [Golgi apparatus] + UDP-galactose [Golgi apparatus] + 5.46162e-08 prot_O96024 [extracellular] → GT1c [Golgi apparatus] + UDP [Golgi apparatus]
   Genes: B3GALT4

48. (No1) (HMR_8176No1)
   CMP-N-acetylneuraminate [Golgi apparatus] + GT1c [Golgi apparatus] + 0.00047081 prot_Q9UJ37 [extracellular] → CMP [Golgi apparatus] + GQ1c [Golgi apparatus]
   Genes: ST6GALNAC2

49. (No1) (HMR_8177No1)
   CMP-N-acetylneuraminate [Golgi apparatus] + GQ1c [Golgi apparatus] + 0.00047081 prot_Q9UJ37 [extracellular] → CMP [Golgi apparatus] + GP1c [Golgi apparatus]
   Genes: ST6GALNAC2

50. (No1) (HMR_8183No1)
   CMP-N-acetylneuraminate [Golgi apparatus] + GQ1c [Golgi apparatus] + 0.00047081 prot_O15466 [extracellular] → CMP [Golgi apparatus] + GP1calpha [Golgi apparatus]
   Genes: ST8SIA5

51. Beta-1, 4 N-Acetylgalactosaminyltransferase (No1) (GALGT4No1)
   GT3 [Golgi apparatus] + UDP-N-acetyl-D-galactosamine [Golgi apparatus] + 3.04181e-08 prot_Q00973 [extracellular] → GT2 [Golgi apparatus] + H+ [Golgi apparatus] + UDP [Golgi apparatus]
   Genes: B4GALNT1

52. (No1) (HMR_8191No1)
   GD3 [Golgi apparatus] + UDP-N-acetyl-D-galactosamine [Golgi apparatus] + 3.04181e-08 prot_Q00973 [extracellular] → GD2 [Golgi apparatus] + UDP [Golgi apparatus]
   Genes: B4GALNT1

53. (No1) (HMR_8186No1)
   GD2 [Golgi apparatus] + UDP-galactose [Golgi apparatus] + 5.46162e-08 prot_O96024 [extracellular] → GD1b [Golgi apparatus] + UDP [Golgi apparatus]
   Genes: B3GALT4

54. (arm) (arm_HMR_8189)
   CMP-N-acetylneuraminate + GD1b → pmet_HMR_8189  (Golgi apparatus)
   Genes: ST3GAL1 or ST3GAL4 or ST3GAL2

55. Beta-1, 4 N-Acetylgalactosaminyltransferase (No1) (GALGT3No1)
   GD3 [Golgi apparatus] + UDP-N-acetyl-D-galactosamine [Golgi apparatus] + 3.04181e-08 prot_Q00973 [extracellular] → GD2 [Golgi apparatus] + H+ [Golgi apparatus] + UDP [Golgi apparatus]
   Genes: B4GALNT1

56. (No1) (HMR_8190No1)
   GM3 [Golgi apparatus] + UDP-N-acetyl-D-galactosamine [Golgi apparatus] + 3.04181e-08 prot_Q00973 [extracellular] → GM2 [Golgi apparatus] + UDP [Golgi apparatus]
   Genes: B4GALNT1

57. (No1) (HMR_8185No1)
   GM2 [Golgi apparatus] + UDP-galactose [Golgi apparatus] + 5.46162e-08 prot_O96024 [extracellular] → GM1 [Golgi apparatus] + UDP [Golgi apparatus]
   Genes: B3GALT4

58. (arm) (arm_HMR_8188)
   CMP-N-acetylneuraminate + GM1 → pmet_HMR_8188  (Golgi apparatus)
   Genes: ST3GAL1 or ST3GAL4 or ST3GAL2

59. (No1) (HMR_8156No1)
   CMP-N-acetylneuraminate [Golgi apparatus] + sialyl-galactosylgloboside [Golgi apparatus] + 0.00047081 prot_Q9UJ37 [extracellular] → CMP [Golgi apparatus] + sialyl(1,3)-sialyl(2,6)-galactosylgloboside [Golgi apparatus]
   Genes: ST6GALNAC2

60. (No1) (HMR_8159No1)
   CMP-N-acetylneuraminate [Golgi apparatus] + sialyl-galactosylgloboside [Golgi apparatus] + 0.00047081 prot_Q9UJ37 [extracellular] → CMP [Golgi apparatus] + sialyl(2,3)-sialyl(2,6)-galactosylgloboside [Golgi apparatus]
   Genes: ST6GALNAC2

61. (No1) (HMR_8162No1)
   CMP-N-acetylneuraminate [Golgi apparatus] + sialyl-galactosylgloboside [Golgi apparatus] + 0.0160333 prot_Q92185 [extracellular] → CMP [Golgi apparatus] + disialylgalactosylgloboside [Golgi apparatus]
   Genes: ST8SIA1

62. (arm) (arm_HMR_8168)
   CMP-N-acetylneuraminate + GM1b → pmet_HMR_8168  (Golgi apparatus)
   Genes: ST6GALNAC5 or ST6GALNAC4 or ST6GALNAC6 or ST6GALNAC3

63. (No1) (HMR_8169No1)
   CMP-N-acetylneuraminate [Golgi apparatus] + GD1alpha [Golgi apparatus] + 0.00047081 prot_Q9UJ37 [extracellular] → CMP [Golgi apparatus] + GT1aalpha [Golgi apparatus]
   Genes: ST6GALNAC2

64. (No1) (HMR_8170No1)
   CMP-N-acetylneuraminate [Golgi apparatus] + GT1aalpha [Golgi apparatus] + 0.00047081 prot_Q9UJ37 [extracellular] → CMP [Golgi apparatus] + GQ1balpha [Golgi apparatus]
   Genes: ST6GALNAC2

65. (No1) (HMR_8171No1)
   CMP-N-acetylneuraminate [Golgi apparatus] + GM1b [Golgi apparatus] + 0.00047081 prot_O15466 [extracellular] → CMP [Golgi apparatus] + GD1c [Golgi apparatus]
   Genes: ST8SIA5

66. (No1) (HMR_8175No1)
   CMP-N-acetylneuraminate [Golgi apparatus] + GD1a [Golgi apparatus] + 0.00047081 prot_Q969X2 [extracellular] → CMP [Golgi apparatus] + GT1aalpha [Golgi apparatus]
   Genes: ST6GALNAC6

67. (No1) (HMR_8178No1)
   CMP-N-acetylneuraminate [Golgi apparatus] + GT1b [Golgi apparatus] + 0.00047081 prot_Q969X2 [extracellular] → CMP [Golgi apparatus] + GQ1balpha [Golgi apparatus]
   Genes: ST6GALNAC6

68. (No1) (HMR_8181No1)
   CMP-N-acetylneuraminate [Golgi apparatus] + GT1b [Golgi apparatus] + 0.00047081 prot_O15466 [extracellular] → CMP [Golgi apparatus] + GQ1b [Golgi apparatus]
   Genes: ST8SIA5

69. (No1) (HMR_8182No1)
   CMP-N-acetylneuraminate [Golgi apparatus] + GD1a [Golgi apparatus] + 0.00047081 prot_O15466 [extracellular] → CMP [Golgi apparatus] + GT1a [Golgi apparatus]
   Genes: ST8SIA5

70. (No1) (HMR_8201No1)
   alpha-GalNAc-globoside [lysosome] + UDP [lysosome] + 1.70416e-05 prot_P17050 [extracellular] → globoside [lysosome] + UDP-N-acetyl-D-galactosamine [lysosome]
   Genes: NAGA

71. (No1) (HMR_0786No1)
   H2O [lysosome] + LacCer pool [lysosome] + 1.90694e-06 prot_P16278 [extracellular] → galactose [lysosome] + glucosylceramide pool [lysosome]
   Genes: GLB1

72. (No1) (HMR_8206No1)
   D-galactosyl-N-acylsphingosine [Golgi apparatus] + PAPS [Golgi apparatus] + 0.000257202 prot_Q99999 [extracellular] → PAP [Golgi apparatus] + sulfatide galactocerebroside [Golgi apparatus]
   Genes: GAL3ST1

73. (No1) (HMR_8209No1)
   H2O [lysosome] + sulfatide galactocerebroside [lysosome] + 1.65344e-05 prot_P15289 [extracellular] → D-galactosyl-N-acylsphingosine [lysosome] + sulfate [lysosome]
   Genes: ARSA

74. (No1) (HMR_8210No1)
   D-galactosyl-N-acylsphingosine [lysosome] + H2O [lysosome] + 0.000182749 prot_P54803 [extracellular] → ceramide pool [lysosome] + galactose [lysosome]
   Genes: GALC

75. (No1) (HMR_8211No1)
   ceramide pool [lysosome] + H2O [lysosome] + 3.04664e-05 prot_Q13510 [extracellular] → fatty acid-LD-TG1 pool [lysosome] + sphingosine [lysosome]
   Genes: ASAH1

76. N-Acylsphingosine Amidohydrolase (No1) (ASAH1No1)
   ceramide pool [lysosome] + H2O [lysosome] + 3.04664e-05 prot_Q13510 [extracellular] → sphingosine [lysosome] + R Total [lysosome]
   Genes: ASAH1

77. (No1) (HMR_8212No1)
   digalactosylceramide [Golgi apparatus] + PAPS [Golgi apparatus] + 0.000257202 prot_Q99999 [extracellular] → digalactosylceramidesulfate [Golgi apparatus] + PAP [Golgi apparatus]
   Genes: GAL3ST1

78. (No1) (HMR_8217No1)
   digalactosylceramide [lysosome] + H2O [lysosome] + 2.77778e-11 prot_P06280 [extracellular] → D-galactosyl-N-acylsphingosine [lysosome] + galactose [lysosome]
   Genes: GLA

79. (No1) (HMR_8219No1)
   dihydroceramide pool [cytosol] + NADP+ [cytosol] + 0.000793651 prot_O15121 [extracellular] → ceramide pool [cytosol] + H+ [cytosol] + NADPH [cytosol]
   Genes: DEGS1

80. (arm) (arm_HMR_0736)
   ceramide pool + PC-LD pool → pmet_HMR_0736  (cytosol)
   Genes: SGMS2 or SGMS1

81. (arm) (arm_HMR_0758)
   ceramide pool + CoA → pmet_HMR_0758  (cytosol)
   Genes: CERS4 or CERS5 or CERS2 or CERS6 or CERS1

82. (No1) (HMR_0760No1)
   ATP [cytosol] + ceramide pool [cytosol] + 0.000292193 prot_Q8TCT0 [extracellular] → ADP [cytosol] + ceramide-1P pool [cytosol]
   Genes: CERK

83. (arm) (arm_HMR_0767)
   ceramide-1P pool + H2O → pmet_HMR_0767  (cytosol)
   Genes: PLPP1 or LPIN2 or PLPPR2 or PLPPR4 or PLPPR3 or LPIN3 or LPIN1 or PLPP2 or PLPP5 or PLPP3 or PLPP4

84. (No1) (HMR_0761No1)
   ceramide pool [cytosol] + UDP-glucose [cytosol] + 0.103218 prot_Q16739 [extracellular] → glucosylceramide pool [cytosol] + UDP [cytosol]
   Genes: UGCG

85. (arm) (arm_HMR_0762)
   glucosylceramide pool + H2O → pmet_HMR_0762  (cytosol)
   Genes: GBA2 or GBA1 or GBA3

86. (No1) (HMR_8220No1)
   dihydroceramide pool [cytosol] + FAD [cytosol] + 0.000793651 prot_O15121 [extracellular] → ceramide pool [cytosol] + FADH2 [cytosol]
   Genes: DEGS1

87. (No1) (HMR_8233No1)
   H2O [endoplasmic reticulum] + sphinganine-1-phosphate [endoplasmic reticulum] + 2.86074e-07 prot_Q9BX95 [extracellular] → Pi [endoplasmic reticulum] + sphinganine [endoplasmic reticulum]
   Genes: SGPP1

88. (No1) (HMR_8235No1)
   H2O [endoplasmic reticulum] + sphingosine-1-phosphate [endoplasmic reticulum] + 2.86074e-07 prot_Q9BX95 [extracellular] → Pi [endoplasmic reticulum] + sphingosine [endoplasmic reticulum]
   Genes: SGPP1

89. (No1) (HMR_8238No1)
   H2O [endoplasmic reticulum] + sphingosine-1-phosphate [endoplasmic reticulum] + 4.65289e-06 prot_O95470 [extracellular] → ethanolamine-phosphate [endoplasmic reticulum] + palmitate [endoplasmic reticulum]
   Genes: SGPL1

90. (No1) (HMR_8242No1)
   H2O [Golgi apparatus] + SM pool [Golgi apparatus] + 6.19302e-07 prot_Q9NY59 [extracellular] → ceramide pool [Golgi apparatus] + phosphocholine [Golgi apparatus]
   Genes: SMPD3

91. (arm) (arm_HMR_0735)
   ceramide pool + PC-LD pool → pmet_HMR_0735  (Golgi apparatus)
   Genes: SGMS2 or SGMS1

92. (No1) (HMR_8248No1)
   ceramide pool [endoplasmic reticulum] + UDP-glucose [endoplasmic reticulum] + 0.103218 prot_Q16739 [extracellular] → glucosylceramide pool [endoplasmic reticulum] + UDP [endoplasmic reticulum]
   Genes: UGCG

93. (arm) (arm_HMR_0765)
   glucosylceramide pool + UDP-galactose → pmet_HMR_0765  (endoplasmic reticulum)
   Genes: GLT8D1 or B4GALT7 or PIGV or PIGB or POMGNT1 or B4GALT1 or UGGT2 or GALNT7 or B4GALT2 or A4GNT or B4GALT6 or PIGZ or GLT8D2 or B4GALT4 or GCNT7 or STT3A or UGGT1 or B4GALNT3 or PIGM or OGT or GBGT1 or B3GNT7 or B4GALT5 or B4GALT3 or B3GALT2 or B3GALNT2 or POGLUT1 or STT3B or B4GALNT2 or MGAT5B or B3GNT2 or B3GALT1 or FUT9 or POFUT3 or QTGAL or B3GNT4 or B3GNT5 or B3GNT8 or B3GNT3 or FUT7 or B4GALNT4 or B3GALT5 or B3GLCT or ENSG00000189366 or FUT4 or POFUT4 or B3GNT6 or B3GNT9 or ALG1L2

94. Beta-1, 4 N-Acetylgalactosaminyltransferase (No1) (GALGT1No1)
   UDP-N-acetyl-D-galactosamine [Golgi apparatus] + Galactosyl Glucosyl Ceramide [Golgi apparatus] + 3.04181e-08 prot_Q00973 [extracellular] → GA2 [Golgi apparatus] + H+ [Golgi apparatus] + UDP [Golgi apparatus]
   Genes: B4GALNT1

95. Alkaline Ceramidase 1 (Acer1) Or Alkaline Ceramidase 3 (Acer3) (arm) (arm_ACER11r)
   ceramide pool + H2O → pmet_ACER11r  (endoplasmic reticulum)
   Genes: ACER3 or ACER1

96. Alkaline Ceramidase 2 (Acer2) Or Alkaline Ceramidase 3 (Acer3) (arm) (arm_ACER22g)
   H2O + dihydroceramide pool → pmet_ACER22g  (Golgi apparatus)
   Genes: ACER3 or ACER2

97. Alkaline Ceramidase 3 (Acer3) Or Alkaline Ceramidase 2 (Acer2) (arm) (arm_ACER23g)
   H2O + Phytoceramide → pmet_ACER23g  (Golgi apparatus)
   Genes: ACER3 or ACER2

98. Alkaline Ceramidase 3 (Acer3) (No1) (ACER31rNo1)
   H2O [endoplasmic reticulum] + Phytoceramide [endoplasmic reticulum] + 1.66135e-07 prot_Q9NUN7 [extracellular] → R Total [endoplasmic reticulum] + Phytosphingosine [endoplasmic reticulum]
   Genes: ACER3

99. Beta-Galactosidase, Lysosomal (arm) (arm_BGAL1l)
   H2O + Ganglioside Gm1 → pmet_BGAL1l  (lysosome)
   Genes: CTSA or GALNS or GLB1 or GM2A or NEU1 or PSAP

100. Beta-Galactosidase, Lysosomal (arm) (arm_BGAL2l)
   H2O + GA1 → pmet_BGAL2l  (lysosome)
   Genes: CTSA or GALNS or GLB1 or GM2A or NEU1 or PSAP

101. Beta-Galactosidase, Lysosomal (No1) (BGAL3lNo1)
   H2O [lysosome] + GD1b [lysosome] + 1.90694e-06 prot_P16278 [extracellular] → galactose [lysosome] + GD2 [lysosome]
   Genes: GLB1

102. Hexosaminidase A, Lysosomal (arm) (arm_HEXA2l)
   H2O + GD2 → pmet_HEXA2l  (lysosome)
   Genes: HEXB or HEXA

103. Sphingolipid C-4 Hydroxylase (Des2) (No1) (DES21No1)
   dihydroceramide pool [cytosol] + H+ [cytosol] + NADPH [cytosol] + O2 [cytosol] + 9.61058e-06 prot_Q6QHC5 [extracellular] → H2O [cytosol] + NADP+ [cytosol] + Phytoceramide [cytosol]
   Genes: DEGS2

104. Alpha-Galactosidase, Lysosomal (arm) (arm_GLA2l)
   globotriaosylceramide + H2O → pmet_GLA2l  (lysosome)
   Genes: GLA or PSAP

105. Hexosaminidase A, Lysosomal (arm) (arm_HEXA1l)
   H2O + N-Acetyl-Beta-D-Galactosaminyl-(1->4)-[Alpha-N-Acetylneuraminosyl-(2->3)]-Beta-D-Galactosyl-Beta-D-Glucosyl-(1<->1)-Ceramide Anion → pmet_HEXA1l  (lysosome)
   Genes: HEXB or GM2A or HEXA

106. Hexosaminidase A;Lysosomal Or Hexosaminidase B;Lysosomal (arm) (arm_HEXAHBl)
   H2O + GA2 → pmet_HEXAHBl  (lysosome)
   Genes: HEXB or GM2A or HEXA

107. Sialidase, Lysosomal (Neu1) (arm) (arm_NEU11l)
   GM3 + H2O → pmet_NEU11l  (lysosome)
   Genes: CTSA or GALNS or GLB1 or NEU1

108. Sialidase, Cytosol (Neu2) (No1) (NEU21No1)
   GD1a [cytosol] + H2O [cytosol] + 1.20773e-05 prot_Q9Y3R4 [extracellular] → N-acetylneuraminate [cytosol] + Ganglioside Gm1 [cytosol]
   Genes: NEU2

109. Sialidase, Cytosol (Neu2) (No1) (NEU24No1)
   H2O [cytosol] + Ganglioside Gm1 [cytosol] + 1.20773e-05 prot_Q9Y3R4 [extracellular] → GA1 [cytosol] + N-acetylneuraminate [cytosol]
   Genes: NEU2

110. Sialidase, Cytosol (Neu2) (No1) (NEU22No1)
   GD1b [cytosol] + H2O [cytosol] + 1.20773e-05 prot_Q9Y3R4 [extracellular] → N-acetylneuraminate [cytosol] + Ganglioside Gm1 [cytosol]
   Genes: NEU2

111. Sialidase, Plasma Membrane (Neu3) (No1) (NEU32eNo1)
   H2O + GD1a + 1.20773e-05 prot_Q9UQ49 → N-acetylneuraminate + Ganglioside Gm1  (extracellular)
   Genes: NEU3

112. Sialidase, Plasma Membrane (Neu3) (No1) (NEU36eNo1)
   GQ1b + H2O + 1.20773e-05 prot_Q9UQ49 → N-acetylneuraminate + GT1b  (extracellular)
   Genes: NEU3

113. Sialidase, Plasma Membrane (Neu3) (No1) (NEU34eNo1)
   H2O + GT1b + 1.20773e-05 prot_Q9UQ49 → N-acetylneuraminate + GD1b  (extracellular)
   Genes: NEU3

114. Sialidase, Plasma Membrane (Neu3) (No1) (NEU33eNo1)
   H2O + GD1b + 1.20773e-05 prot_Q9UQ49 → N-acetylneuraminate + Ganglioside Gm1  (extracellular)
   Genes: NEU3

115. Sialidase, Plasma Membrane (Neu3) (No1) (NEU37eNo1)
   H2O + GD2 + 1.20773e-05 prot_Q9UQ49 → N-acetylneuraminate + N-Acetyl-Beta-D-Galactosaminyl-(1->4)-[Alpha-N-Acetylneuraminosyl-(2->3)]-Beta-D-Galactosyl-Beta-D-Glucosyl-(1<->1)-Ceramide Anion  (extracellular)
   Genes: NEU3

116. Hexosaminidase A, Plasma Membrane (arm) (arm_HEXA3e)
   H2O + N-Acetyl-Beta-D-Galactosaminyl-(1->4)-[Alpha-N-Acetylneuraminosyl-(2->3)]-Beta-D-Galactosyl-Beta-D-Glucosyl-(1<->1)-Ceramide Anion → pmet_HEXA3e  (extracellular)
   Genes: HEXB or GM2A or HEXA

117. Sialidase, Nucleus (Neu3 Or Neu1) (arm) (arm_NEU38n)
   H2O + GD1a → pmet_NEU38n  (nucleus)
   Genes: NEU3 or NEU1

118. Sialidase, Plasma Membrane (Neu3) (No1) (NEU39eNo1)
   H2O + GM1b + 1.20773e-05 prot_Q9UQ49 → N-acetylneuraminate + GA1  (extracellular)
   Genes: NEU3

119. Sphingosine Kinase 1 (No1) (SPHK11No1)
   ATP [cytosol] + Phytosphingosine [cytosol] + 0.00650533 prot_Q9NYA1 [extracellular] → ADP [cytosol] + H+ [cytosol] + Phytosphingosine-1-Phosphate [cytosol]
   Genes: SPHK1

120. Sphingosine Kinase 2 (No1) (SPHK21nNo1)
   ATP [nucleus] + sphingosine [nucleus] + 0.00650533 prot_Q9NRA0 [extracellular] → ADP [nucleus] + H+ [nucleus] + sphingosine-1-phosphate [nucleus]
   Genes: SPHK2

121. Sphingosine Kinase 2 (No1) (SPHK22nNo1)
   ATP [nucleus] + sphinganine [nucleus] + 0.00650533 prot_Q9NRA0 [extracellular] → ADP [nucleus] + H+ [nucleus] + sphinganine-1-phosphate [nucleus]
   Genes: SPHK2

122. Sphingomyelin Synthase (SMSn)
   ceramide pool + PC-LD pool → 1,2-diacylglycerol-LD-TAG pool + SM pool  (nucleus)
   Genes: NEU3 or NEU1

123. Neutral Sphingomyelinase (No1) (SPMD3nNo1)
   H2O [nucleus] + SM pool [nucleus] + 6.19302e-07 prot_Q9NY59 [extracellular] → H+ [nucleus] + ceramide pool [nucleus] + phosphocholine [nucleus]
   Genes: SMPD3

124. (arm) (arm_HMR_0766)
   galactose + glucosylceramide pool → pmet_HMR_0766  (extracellular)
   Genes: LCT or GLB1L or GLB1

125. Beta-Galactosidase, Plasma Membrane (No1) (BGAL1eNo1)
   H2O + Galactosyl Glucosyl Ceramide + 1.90694e-06 prot_P16278 → galactose + glucosylceramide pool  (extracellular)
   Genes: GLB1

126. Beta-Glucosidase, Plasma Membrane (Gba2) (No1) (GBA2eNo1)
   glucosylceramide pool + H2O + 7.93651e-06 prot_Q9HCG7 → glucose + ceramide pool  (extracellular)
   Genes: GBA2

127. Sphingomyelin Synthase 2 (No1) (SMS21eNo1)
   PC-LD pool + ceramide pool + 0.000179211 prot_Q8NHU3 → 1,2-diacylglycerol-LD-TAG pool + SM pool  (extracellular)
   Genes: SGMS2

128. Sialidase, Plasma Membrane (Neu3) (No1) (NEU31eNo1)
   H2O + GM3 + 1.20773e-05 prot_Q9UQ49 → N-acetylneuraminate + Galactosyl Glucosyl Ceramide  (extracellular)
   Genes: NEU3

129. Sialidase, Plasma Membrane (Neu3) (No1) (NEU35eNo1)
   H2O + GD3 + 1.20773e-05 prot_Q9UQ49 → N-acetylneuraminate + GM3  (extracellular)
   Genes: NEU3

130. Alpha-N-Acetylneuraminate Alpha-2, 8-Sialyltransferase (No1) (ST8SIA13eNo1)
   GM3 + CMP-N-acetylneuraminate + 0.00047081 prot_Q92187 → CMP + H+ + GD3  (extracellular)
   Genes: ST8SIA4

Genes: PLPP1, LPIN2, LPIN3, LPIN1, PLPP2, PLPP3, SLC33A1, NEU3, NEU1, DEGS2, ACER3, ASAH1, ACER1, ACER2, ASAH2, SGMS2, SGMS1, SPTLC1, SPTLC2, SPTLC3, KDSR, SPHK2, DBP, SPHK1, SGPL1, CERS4, CERS5, CERS2, CERS6, CERS1, DEGS1, CERK, UGCG, GBA2, GBA1, GBA3, GLT8D1, B4GALT7, PIGV, PIGB, POMGNT1, B4GALT1, UGGT2, GALNT7, B4GALT2, A4GNT, B4GALT6, PIGZ, GLT8D2, B4GALT4, GCNT7, STT3A, UGGT1, B4GALNT3, PIGM, OGT, GBGT1, B3GNT7, B4GALT5, B4GALT3, B3GALT2, B3GALNT2, POGLUT1, STT3B, B4GALNT2, MGAT5B, B3GNT2, B3GALT1, FUT9, POFUT3, QTGAL, B3GNT4, B3GNT5, B3GNT8, B3GNT3, FUT7, B4GALNT4, B3GALT5, B3GLCT, ENSG00000189366, FUT4, POFUT4, B3GNT6, B3GNT9, ALG1L2, LCT, GLB1L, GLB1, PLPPR2, PLPPR4, PLPPR3, PLPP5, PLPP4, SMPD3, SMPD2, SMPD4, SMPD1, ENPP7, A4GALT, B3GALNT1, ST3GAL1, ST3GAL4, ST3GAL2, ST6GALNAC2, ST8SIA1, B4GALNT1, B3GALT4, ST6GALNAC5, ST6GALNAC4, ST6GALNAC6, ST6GALNAC3, ST8SIA5, ST3GAL5, NAGA, GAL3ST1, ARSA, GALC, GLA, FUT1, FUT2, SGPP1, CTSA, GALNS, GM2A, PSAP, HEXB, HEXA, NEU2, ST8SIA4